One subsystem of Klebsiella_pneumoniae_subsp._pneumoniae_HS11286_Metacyc (JunGeng/Microbiota-D3), a genome-scale metabolic model of Klebsiella pneumoniae subsp. pneumoniae HS11286: 5 reactions and 5 genes.

- 5-phospho-beta-D-ribosylamine + ATP + glycine → N1-(5-phospho-beta-D-ribosyl)glycinamide + ADP + H+ + phosphate in the system. phosphoribosylaminemdashglycine ligase;phosphoribosylglycinamidine synthetase;phosphoribosylglycinamide ligase (EC 6.3.4.13), encoded by KPHS_02250 [YP_005224525.1].
- N1-(5-phospho-beta-D-ribosyl)glycinamide + ATP + formate → N2-formyl-N1-(5-phospho-beta-D-ribosyl)glycinamide + ADP + H+ + phosphate in the system. phosphoribosylglycinamide formyltransferase, encoded by KPHS_33820 [YP_005227682.1].
- N2-formyl-N1-(5-phospho-beta-D-ribosyl)glycinamide + ATP + L-glutamine + H2O → 2-(formamido)-N1-(5-phospho-beta-D-ribosyl)acetamidine + ADP + L-glutamate + H+ + phosphate in the system. phosphoribosylformylglycinamidine synthase;phosphoribosylformylglycinamide synthetase;phosphoribosylformylglycinamidine synthetase (EC 6.3.5.3), encoded by KPHS_39530 [YP_005228253.1].
- 2-(formamido)-N1-(5-phospho-beta-D-ribosyl)acetamidine + ATP → 5-amino-1-(5-phospho-beta-D-ribosyl)imidazole + ADP + H+ + phosphate in the system. phosphoribosylformylglycinamidine cyclo-ligase;phosphoribosylformylglycinamide cyclo-ligase;phosphoribosylaminoimidazole synthetase (EC 6.3.3.1), encoded by KPHS_38970 [YP_005228197.1].
- 5-phospho-beta-D-ribosylamine + L-glutamate + diphosphate ⇌ L-glutamine + 5-phospho-alpha-D-ribose 1-diphosphate + H2O in the system. amidophosphoribosyltransferase;phosphoribosylpyrophosphate amidotransferase (EC 2.4.2.14), encoded by KPHS_37710 [YP_005228071.1].

Subsystem: superpathway of 5-aminoimidazole ribonucleotide biosynthesis